modelKMX_Amylase (edkerk/pcSecYeastSpecies): Reactions with no subsystem (part 50 of 106)
Organism: an organism or community that the file does not name
17128 reactions and 738 genes.

10586. r_0219_2_rvs_complex_formation
   KLMA 70219 folding -> r 0219 2 rvs complex  (cytoplasm)

10587. r_0220_1_fwd_complex_formation
   KLMA 40526 folding -> r 0220 1 fwd complex  (cytoplasm)

10588. r_0220_1_rvs_complex_formation
   KLMA 40526 folding -> r 0220 1 rvs complex  (cytoplasm)

10589. r_0220_2_fwd_complex_formation
   KLMA 70219 folding -> r 0220 2 fwd complex  (cytoplasm)

10590. r_0220_2_rvs_complex_formation
   KLMA 70219 folding -> r 0220 2 rvs complex  (cytoplasm)

10591. r_0221_1_fwd_complex_formation
   KLMA 40526 folding -> r 0221 1 fwd complex  (cytoplasm)

10592. r_0221_1_rvs_complex_formation
   KLMA 40526 folding -> r 0221 1 rvs complex  (cytoplasm)

10593. r_0221_2_fwd_complex_formation
   KLMA 70219 folding -> r 0221 2 fwd complex  (cytoplasm)

10594. r_0221_2_rvs_complex_formation
   KLMA 70219 folding -> r 0221 2 rvs complex  (cytoplasm)

10595. r_0222_1_fwd_complex_formation
   KLMA 40526 folding -> r 0222 1 fwd complex  (cytoplasm)

10596. r_0222_1_rvs_complex_formation
   KLMA 40526 folding -> r 0222 1 rvs complex  (cytoplasm)

10597. r_0222_2_fwd_complex_formation
   KLMA 70219 folding -> r 0222 2 fwd complex  (cytoplasm)

10598. r_0222_2_rvs_complex_formation
   KLMA 70219 folding -> r 0222 2 rvs complex  (cytoplasm)

10599. r_0223_1_fwd_complex_formation
   KLMA 40526 folding -> r 0223 1 fwd complex  (cytoplasm)

10600. r_0223_1_rvs_complex_formation
   KLMA 40526 folding -> r 0223 1 rvs complex  (cytoplasm)

10601. r_0223_2_fwd_complex_formation
   KLMA 70219 folding -> r 0223 2 fwd complex  (cytoplasm)

10602. r_0223_2_rvs_complex_formation
   KLMA 70219 folding -> r 0223 2 rvs complex  (cytoplasm)

10603. r_0224_1_fwd_complex_formation
   KLMA 40526 folding -> r 0224 1 fwd complex  (cytoplasm)

10604. r_0224_1_rvs_complex_formation
   KLMA 40526 folding -> r 0224 1 rvs complex  (cytoplasm)

10605. r_0224_2_fwd_complex_formation
   KLMA 70219 folding -> r 0224 2 fwd complex  (cytoplasm)

10606. r_0224_2_rvs_complex_formation
   KLMA 70219 folding -> r 0224 2 rvs complex  (cytoplasm)

10607. r_0225_1_fwd_complex_formation
   KLMA 40526 folding -> r 0225 1 fwd complex  (cytoplasm)

10608. r_0225_1_rvs_complex_formation
   KLMA 40526 folding -> r 0225 1 rvs complex  (cytoplasm)

10609. r_0225_2_fwd_complex_formation
   KLMA 70219 folding -> r 0225 2 fwd complex  (cytoplasm)

10610. r_0225_2_rvs_complex_formation
   KLMA 70219 folding -> r 0225 2 rvs complex  (cytoplasm)

10611. r_0226_1_fwd_complex_formation
   KLMA 40526 folding -> r 0226 1 fwd complex  (cytoplasm)

10612. r_0226_1_rvs_complex_formation
   KLMA 40526 folding -> r 0226 1 rvs complex  (cytoplasm)

10613. r_0226_2_fwd_complex_formation
   KLMA 70219 folding -> r 0226 2 fwd complex  (cytoplasm)

10614. r_0226_2_rvs_complex_formation
   KLMA 70219 folding -> r 0226 2 rvs complex  (cytoplasm)

10615. r_0229_2_complex_formation
   KLMA 40526 folding -> r 0229 2 complex  (cytoplasm)

10616. r_0229_3_complex_formation
   KLMA 70219 folding -> r 0229 3 complex  (cytoplasm)

10617. r_0230_2_complex_formation
   KLMA 40526 folding -> r 0230 2 complex  (cytoplasm)

10618. r_0230_3_complex_formation
   KLMA 70219 folding -> r 0230 3 complex  (cytoplasm)

10619. r_0231_1_fwd_complex_formation
   KLMA 40526 folding -> r 0231 1 fwd complex  (cytoplasm)

10620. r_0231_1_rvs_complex_formation
   KLMA 40526 folding -> r 0231 1 rvs complex  (cytoplasm)

10621. r_0231_2_fwd_complex_formation
   KLMA 70219 folding -> r 0231 2 fwd complex  (cytoplasm)

10622. r_0231_2_rvs_complex_formation
   KLMA 70219 folding -> r 0231 2 rvs complex  (cytoplasm)

10623. r_0232_1_fwd_complex_formation
   KLMA 40526 folding -> r 0232 1 fwd complex  (cytoplasm)

10624. r_0232_1_rvs_complex_formation
   KLMA 40526 folding -> r 0232 1 rvs complex  (cytoplasm)

10625. r_0232_2_fwd_complex_formation
   KLMA 70219 folding -> r 0232 2 fwd complex  (cytoplasm)

10626. r_0232_2_rvs_complex_formation
   KLMA 70219 folding -> r 0232 2 rvs complex  (cytoplasm)

10627. r_0233_1_fwd_complex_formation
   KLMA 40526 folding -> r 0233 1 fwd complex  (cytoplasm)

10628. r_0233_1_rvs_complex_formation
   KLMA 40526 folding -> r 0233 1 rvs complex  (cytoplasm)

10629. r_0233_2_fwd_complex_formation
   KLMA 70219 folding -> r 0233 2 fwd complex  (cytoplasm)

10630. r_0233_2_rvs_complex_formation
   KLMA 70219 folding -> r 0233 2 rvs complex  (cytoplasm)

10631. r_0234_1_fwd_complex_formation
   KLMA 40526 folding -> r 0234 1 fwd complex  (cytoplasm)

10632. r_0234_1_rvs_complex_formation
   KLMA 40526 folding -> r 0234 1 rvs complex  (cytoplasm)

10633. r_0234_2_fwd_complex_formation
   KLMA 70219 folding -> r 0234 2 fwd complex  (cytoplasm)

10634. r_0234_2_rvs_complex_formation
   KLMA 70219 folding -> r 0234 2 rvs complex  (cytoplasm)

10635. r_0235_1_fwd_complex_formation
   KLMA 40526 folding -> r 0235 1 fwd complex  (cytoplasm)

10636. r_0235_1_rvs_complex_formation
   KLMA 40526 folding -> r 0235 1 rvs complex  (cytoplasm)

10637. r_0235_2_fwd_complex_formation
   KLMA 70219 folding -> r 0235 2 fwd complex  (cytoplasm)

10638. r_0235_2_rvs_complex_formation
   KLMA 70219 folding -> r 0235 2 rvs complex  (cytoplasm)

10639. r_0238_2_complex_formation
   KLMA 40526 folding -> r 0238 2 complex  (cytoplasm)

10640. r_0238_3_complex_formation
   KLMA 70219 folding -> r 0238 3 complex  (cytoplasm)

10641. r_0239_1_fwd_complex_formation
   KLMA 40526 folding -> r 0239 1 fwd complex  (cytoplasm)

10642. r_0239_1_rvs_complex_formation
   KLMA 40526 folding -> r 0239 1 rvs complex  (cytoplasm)

10643. r_0239_2_fwd_complex_formation
   KLMA 70219 folding -> r 0239 2 fwd complex  (cytoplasm)

10644. r_0239_2_rvs_complex_formation
   KLMA 70219 folding -> r 0239 2 rvs complex  (cytoplasm)

10645. r_0240_1_fwd_complex_formation
   KLMA 40526 folding -> r 0240 1 fwd complex  (cytoplasm)

10646. r_0240_1_rvs_complex_formation
   KLMA 40526 folding -> r 0240 1 rvs complex  (cytoplasm)

10647. r_0240_2_fwd_complex_formation
   KLMA 70219 folding -> r 0240 2 fwd complex  (cytoplasm)

10648. r_0240_2_rvs_complex_formation
   KLMA 70219 folding -> r 0240 2 rvs complex  (cytoplasm)

10649. r_0243_2_complex_formation
   KLMA 40526 folding -> r 0243 2 complex  (cytoplasm)

10650. r_0243_3_complex_formation
   KLMA 70219 folding -> r 0243 3 complex  (cytoplasm)

10651. r_0244_1_fwd_complex_formation
   KLMA 40526 folding -> r 0244 1 fwd complex  (cytoplasm)

10652. r_0244_1_rvs_complex_formation
   KLMA 40526 folding -> r 0244 1 rvs complex  (cytoplasm)

10653. r_0244_2_fwd_complex_formation
   KLMA 70219 folding -> r 0244 2 fwd complex  (cytoplasm)

10654. r_0244_2_rvs_complex_formation
   KLMA 70219 folding -> r 0244 2 rvs complex  (cytoplasm)

10655. r_0245_1_fwd_complex_formation
   KLMA 40526 folding -> r 0245 1 fwd complex  (cytoplasm)

10656. r_0245_1_rvs_complex_formation
   KLMA 40526 folding -> r 0245 1 rvs complex  (cytoplasm)

10657. r_0245_2_fwd_complex_formation
   KLMA 70219 folding -> r 0245 2 fwd complex  (cytoplasm)

10658. r_0245_2_rvs_complex_formation
   KLMA 70219 folding -> r 0245 2 rvs complex  (cytoplasm)

10659. r_0248_2_complex_formation
   KLMA 40526 folding -> r 0248 2 complex  (cytoplasm)

10660. r_0248_3_complex_formation
   KLMA 70219 folding -> r 0248 3 complex  (cytoplasm)

10661. r_0249_1_fwd_complex_formation
   KLMA 40526 folding -> r 0249 1 fwd complex  (cytoplasm)

10662. r_0249_1_rvs_complex_formation
   KLMA 40526 folding -> r 0249 1 rvs complex  (cytoplasm)

10663. r_0249_2_fwd_complex_formation
   KLMA 70219 folding -> r 0249 2 fwd complex  (cytoplasm)

10664. r_0249_2_rvs_complex_formation
   KLMA 70219 folding -> r 0249 2 rvs complex  (cytoplasm)

10665. r_0250_1_fwd_complex_formation
   KLMA 40526 folding -> r 0250 1 fwd complex  (cytoplasm)

10666. r_0250_1_rvs_complex_formation
   KLMA 40526 folding -> r 0250 1 rvs complex  (cytoplasm)

10667. r_0250_2_fwd_complex_formation
   KLMA 70219 folding -> r 0250 2 fwd complex  (cytoplasm)

10668. r_0250_2_rvs_complex_formation
   KLMA 70219 folding -> r 0250 2 rvs complex  (cytoplasm)

10669. r_0251_1_fwd_complex_formation
   KLMA 40526 folding -> r 0251 1 fwd complex  (cytoplasm)

10670. r_0251_1_rvs_complex_formation
   KLMA 40526 folding -> r 0251 1 rvs complex  (cytoplasm)

10671. r_0251_2_fwd_complex_formation
   KLMA 70219 folding -> r 0251 2 fwd complex  (cytoplasm)

10672. r_0251_2_rvs_complex_formation
   KLMA 70219 folding -> r 0251 2 rvs complex  (cytoplasm)

10673. r_0252_1_fwd_complex_formation
   KLMA 40526 folding -> r 0252 1 fwd complex  (cytoplasm)

10674. r_0252_1_rvs_complex_formation
   KLMA 40526 folding -> r 0252 1 rvs complex  (cytoplasm)

10675. r_0252_2_fwd_complex_formation
   KLMA 70219 folding -> r 0252 2 fwd complex  (cytoplasm)

10676. r_0252_2_rvs_complex_formation
   KLMA 70219 folding -> r 0252 2 rvs complex  (cytoplasm)

10677. r_0255_2_complex_formation
   KLMA 40526 folding -> r 0255 2 complex  (cytoplasm)

10678. r_0255_3_complex_formation
   KLMA 70219 folding -> r 0255 3 complex  (cytoplasm)

10679. r_0256_1_fwd_complex_formation
   KLMA 40526 folding -> r 0256 1 fwd complex  (cytoplasm)

10680. r_0256_1_rvs_complex_formation
   KLMA 40526 folding -> r 0256 1 rvs complex  (cytoplasm)

10681. r_0256_2_fwd_complex_formation
   KLMA 70219 folding -> r 0256 2 fwd complex  (cytoplasm)

10682. r_0256_2_rvs_complex_formation
   KLMA 70219 folding -> r 0256 2 rvs complex  (cytoplasm)

10683. r_0257_1_fwd_complex_formation
   KLMA 40526 folding -> r 0257 1 fwd complex  (cytoplasm)

10684. r_0257_1_rvs_complex_formation
   KLMA 40526 folding -> r 0257 1 rvs complex  (cytoplasm)

10685. r_0257_2_fwd_complex_formation
   KLMA 70219 folding -> r 0257 2 fwd complex  (cytoplasm)

10686. r_0257_2_rvs_complex_formation
   KLMA 70219 folding -> r 0257 2 rvs complex  (cytoplasm)

10687. r_0260_2_complex_formation
   KLMA 70219 folding -> r 0260 2 complex  (cytoplasm)

10688. r_0261_complex_formation
   KLMA 70219 folding -> r 0261 complex  (cytoplasm)

10689. r_0263_complex_formation
   KLMA 40526 folding -> r 0263 complex  (cytoplasm)

10690. r_0264_complex_formation
   KLMA 40526 folding -> r 0264 complex  (cytoplasm)

10691. r_0265_complex_formation
   KLMA 40090 folding -> r 0265 complex  (cytoplasm)

10692. r_0266_fwd_complex_formation
   KLMA 40526 folding -> r 0266 fwd complex  (cytoplasm)

10693. r_0266_rvs_complex_formation
   KLMA 40526 folding -> r 0266 rvs complex  (cytoplasm)

10694. r_0268_complex_formation
   KLMA 40526 folding -> r 0268 complex  (cytoplasm)

10695. r_0269_complex_formation
   KLMA 40526 folding -> r 0269 complex  (cytoplasm)

10696. r_0270_complex_formation
   KLMA 40526 folding -> r 0270 complex  (cytoplasm)

10697. r_0271_complex_formation
   KLMA 40526 folding -> r 0271 complex  (cytoplasm)

10698. r_0272_fwd_complex_formation
   KLMA 20220 folding -> r 0272 fwd complex  (cytoplasm)

10699. r_0272_rvs_complex_formation
   KLMA 20220 folding -> r 0272 rvs complex  (cytoplasm)

10700. r_0276_fwd_complex_formation
   KLMA 20220 folding -> r 0276 fwd complex  (cytoplasm)

10701. r_0276_rvs_complex_formation
   KLMA 20220 folding -> r 0276 rvs complex  (cytoplasm)

10702. r_0277_fwd_complex_formation
   KLMA 20220 folding -> r 0277 fwd complex  (cytoplasm)

10703. r_0277_rvs_complex_formation
   KLMA 20220 folding -> r 0277 rvs complex  (cytoplasm)

10704. r_0311_complex_formation
   KLMA 60445 folding -> r 0311 complex  (cytoplasm)

10705. r_0317_complex_formation
   KLMA 30341 folding -> r 0317 complex  (cytoplasm)

10706. r_0318_complex_formation
   KLMA 30671 folding -> r 0318 complex  (cytoplasm)

10707. r_0322_complex_formation
   KLMA 40026 folding -> r 0322 complex  (cytoplasm)

10708. r_0323_complex_formation
   KLMA 40163 folding -> r 0323 complex  (cytoplasm)

10709. r_0335_1_fwd_complex_formation
   KLMA 60006 folding -> r 0335 1 fwd complex  (cytoplasm)

10710. r_0335_1_rvs_complex_formation
   KLMA 60006 folding -> r 0335 1 rvs complex  (cytoplasm)

10711. r_0335_2_fwd_complex_formation
   KLMA 80180 folding -> r 0335 2 fwd complex  (cytoplasm)

10712. r_0335_2_rvs_complex_formation
   KLMA 80180 folding -> r 0335 2 rvs complex  (cytoplasm)

10713. r_0336_1_fwd_complex_formation
   KLMA 30577 folding -> r 0336 1 fwd complex  (cytoplasm)

10714. r_0336_1_rvs_complex_formation
   KLMA 30577 folding -> r 0336 1 rvs complex  (cytoplasm)

10715. r_0336_2_fwd_complex_formation
   KLMA 10683 folding -> r 0336 2 fwd complex  (cytoplasm)

10716. r_0336_2_rvs_complex_formation
   KLMA 10683 folding -> r 0336 2 rvs complex  (cytoplasm)

10717. r_0336_3_fwd_complex_formation
   KLMA 20619 folding -> r 0336 3 fwd complex  (cytoplasm)

10718. r_0336_3_rvs_complex_formation
   KLMA 20619 folding -> r 0336 3 rvs complex  (cytoplasm)

10719. r_0336_4_fwd_complex_formation
   KLMA 30016 folding -> r 0336 4 fwd complex  (cytoplasm)

10720. r_0336_4_rvs_complex_formation
   KLMA 30016 folding -> r 0336 4 rvs complex  (cytoplasm)

10721. r_0340_complex_formation
   KLMA 70183 folding -> r 0340 complex  (cytoplasm)

10722. r_0341_complex_formation
   KLMA 80412 folding -> r 0341 complex  (cytoplasm)

10723. r_0343_complex_formation
   KLMA 50161 folding -> r 0343 complex  (cytoplasm)

10724. r_0344_1_fwd_complex_formation
   KLMA 20619 folding -> r 0344 1 fwd complex  (cytoplasm)

10725. r_0344_1_rvs_complex_formation
   KLMA 20619 folding -> r 0344 1 rvs complex  (cytoplasm)

10726. r_0344_2_fwd_complex_formation
   KLMA 30016 folding -> r 0344 2 fwd complex  (cytoplasm)

10727. r_0344_2_rvs_complex_formation
   KLMA 30016 folding -> r 0344 2 rvs complex  (cytoplasm)

10728. r_0345_1_complex_formation
   KLMA 40102 folding -> r 0345 1 complex  (cytoplasm)

10729. r_0345_2_complex_formation
   KLMA 40220 folding -> r 0345 2 complex  (cytoplasm)

10730. r_0345_3_complex_formation
   KLMA 80306 folding -> r 0345 3 complex  (cytoplasm)

10731. r_0345_5_complex_formation
   KLMA 80339 folding -> r 0345 5 complex  (cytoplasm)

10732. r_0345_6_complex_formation
   KLMA 60425 folding -> r 0345 6 complex  (cytoplasm)

10733. r_0346_complex_formation
   KLMA 50217 folding -> r 0346 complex  (cytoplasm)

10734. r_0348_2_complex_formation
   KLMA 60451 folding -> r 0348 2 complex  (cytoplasm)

10735. r_0349_2_complex_formation
   KLMA 60413 folding -> r 0349 2 complex  (cytoplasm)

10736. r_0349_3_complex_formation
   KLMA 60415 folding -> r 0349 3 complex  (cytoplasm)

10737. r_0351_2_complex_formation
   KLMA 60413 folding -> r 0351 2 complex  (cytoplasm)

10738. r_0351_3_complex_formation
   KLMA 60415 folding -> r 0351 3 complex  (cytoplasm)

10739. r_0358_complex_formation
   KLMA 50492 folding -> r 0358 complex  (cytoplasm)

10740. r_0359_1_complex_formation
   KLMA 50022 folding -> r 0359 1 complex  (cytoplasm)

10741. r_0360_complex_formation
   KLMA 40231 folding -> r 0360 complex  (cytoplasm)

10742. r_0364_complex_formation
   KLMA 50492 folding -> r 0364 complex  (cytoplasm)

10743. r_0365_1_fwd_complex_formation
   KLMA 50022 folding -> r 0365 1 fwd complex  (cytoplasm)

10744. r_0365_1_rvs_complex_formation
   KLMA 50022 folding -> r 0365 1 rvs complex  (cytoplasm)

10745. r_0371_complex_formation
   KLMA 40044 folding -> r 0371 complex  (cytoplasm)

10746. r_0372_complex_formation
   KLMA 40231 folding -> r 0372 complex  (cytoplasm)

10747. r_0396_complex_formation
   KLMA 40194 folding -> r 0396 complex  (cytoplasm)

10748. r_0397_complex_formation
   KLMA 40194 folding -> r 0397 complex  (cytoplasm)

10749. r_0399_complex_formation
   KLMA 30009 folding -> r 0399 complex  (cytoplasm)

10750. r_0400_1_complex_formation
   KLMA 60006 folding -> r 0400 1 complex  (cytoplasm)

10751. r_0400_2_complex_formation
   KLMA 80180 folding -> r 0400 2 complex  (cytoplasm)

10752. r_0404_4_complex_formation
   KLMA 20679 folding -> r 0404 4 complex  (cytoplasm)

10753. r_0405_3_complex_formation
   KLMA 20679 folding -> r 0405 3 complex  (cytoplasm)

10754. r_0406_3_complex_formation
   KLMA 20679 folding -> r 0406 3 complex  (cytoplasm)

10755. r_0410_complex_formation
   KLMA 10783 folding -> r 0410 complex  (cytoplasm)

10756. r_0411_complex_formation
   KLMA 10783 folding -> r 0411 complex  (cytoplasm)

10757. r_0412_fwd_complex_formation
   KLMA 80149 folding -> r 0412 fwd complex  (cytoplasm)

10758. r_0412_rvs_complex_formation
   KLMA 80149 folding -> r 0412 rvs complex  (cytoplasm)

10759. r_0413_fwd_complex_formation
   KLMA 80149 folding -> r 0413 fwd complex  (cytoplasm)

10760. r_0413_rvs_complex_formation
   KLMA 80149 folding -> r 0413 rvs complex  (cytoplasm)

10761. r_0414_1_complex_formation
   KLMA 10673 folding -> r 0414 1 complex  (cytoplasm)

10762. r_0414_2_complex_formation
   KLMA 20407 folding -> r 0414 2 complex  (cytoplasm)

10763. r_0415_1_complex_formation
   KLMA 10673 folding -> r 0415 1 complex  (cytoplasm)

10764. r_0415_2_complex_formation
   KLMA 20407 folding -> r 0415 2 complex  (cytoplasm)

10765. r_0440_5_complex_formation
   KLMA 50113 folding -> r 0440 5 complex  (cytoplasm)

10766. r_0441_2_complex_formation
   KLMA 50113 folding -> r 0441 2 complex  (cytoplasm)

10767. r_0442_complex_formation
   KLMA 60219 folding -> r 0442 complex  (cytoplasm)

10768. r_0443_complex_formation
   KLMA 30227 folding -> r 0443 complex  (cytoplasm)

10769. r_0446_1_complex_formation
   KLMA 20165 folding -> r 0446 1 complex  (cytoplasm)

10770. r_0447_complex_formation
   KLMA 70014 folding -> r 0447 complex  (cytoplasm)

10771. r_0448_1_complex_formation
   KLMA 30643 folding -> r 0448 1 complex  (cytoplasm)

10772. r_0449_1_complex_formation
   KLMA 60427 folding -> r 0449 1 complex  (cytoplasm)

10773. r_0449_2_complex_formation
   KLMA 60464 folding -> r 0449 2 complex  (cytoplasm)

10774. r_0450_1_complex_formation
   KLMA 40587 folding -> r 0450 1 complex  (cytoplasm)

10775. r_0450_3_complex_formation
   KLMA 40502 folding -> r 0450 3 complex  (cytoplasm)

10776. r_0451_1_complex_formation
   KLMA 60406 folding -> r 0451 1 complex  (cytoplasm)

10777. r_0451_2_complex_formation
   KLMA 30588 folding -> r 0451 2 complex  (cytoplasm)

10778. r_0453_fwd_complex_formation
   KLMA 10663 folding -> r 0453 fwd complex  (cytoplasm)

10779. r_0453_rvs_complex_formation
   KLMA 10663 folding -> r 0453 rvs complex  (cytoplasm)

10780. r_0454_complex_formation
   KLMA 40571 folding -> r 0454 complex  (cytoplasm)

10781. r_0455_1_complex_formation
   KLMA 20110 folding -> r 0455 1 complex  (cytoplasm)

10782. r_0455_7_complex_formation
   KLMA 40556 folding -> r 0455 7 complex  (cytoplasm)

10783. r_0455_8_complex_formation
   KLMA 30071 folding -> r 0455 8 complex  (cytoplasm)

10784. r_0456_2_complex_formation
   KLMA 30042 folding -> r 0456 2 complex  (cytoplasm)

10785. r_0457_complex_formation
   KLMA 60219 folding -> r 0457 complex  (cytoplasm)

10786. r_0458_complex_formation
   KLMA 30227 folding -> r 0458 complex  (cytoplasm)

10787. r_0459_complex_formation
   KLMA 10818 folding -> r 0459 complex  (cytoplasm)

10788. r_0461_complex_formation
   KLMA 30070 folding -> r 0461 complex  (cytoplasm)

10789. r_0462_complex_formation
   KLMA 80061 folding -> r 0462 complex  (cytoplasm)

10790. r_0464_2_complex_formation
   KLMA 30042 folding -> r 0464 2 complex  (cytoplasm)

10791. r_0467_complex_formation
   KLMA 10505 folding -> r 0467 complex  (cytoplasm)

10792. r_0468_complex_formation
   KLMA 30075 folding -> r 0468 complex  (cytoplasm)

10793. r_0469_1_complex_formation
   KLMA 30643 folding -> r 0469 1 complex  (cytoplasm)

10794. r_0470_fwd_complex_formation
   KLMA 40081 folding -> r 0470 fwd complex  (cytoplasm)

10795. r_0470_rvs_complex_formation
   KLMA 40081 folding -> r 0470 rvs complex  (cytoplasm)

10796. r_0471_fwd_complex_formation
   KLMA 50183 folding -> r 0471 fwd complex  (cytoplasm)

10797. r_0471_rvs_complex_formation
   KLMA 50183 folding -> r 0471 rvs complex  (cytoplasm)

10798. r_0472_2_complex_formation
   KLMA 40502 folding -> r 0472 2 complex  (cytoplasm)

10799. r_0473_complex_formation
   KLMA 50610 folding -> r 0473 complex  (cytoplasm)

10800. r_0474_1_complex_formation
   KLMA 30643 folding -> r 0474 1 complex  (cytoplasm)

10801. r_0475_1_complex_formation
   KLMA 40587 folding -> r 0475 1 complex  (cytoplasm)

10802. r_0475_3_complex_formation
   KLMA 40502 folding -> r 0475 3 complex  (cytoplasm)

10803. r_0478_1_complex_formation
   KLMA 60406 folding -> r 0478 1 complex  (cytoplasm)

10804. r_0478_2_complex_formation
   KLMA 30588 folding -> r 0478 2 complex  (cytoplasm)

10805. r_0479_complex_formation
   KLMA 10747 folding -> r 0479 complex  (cytoplasm)

10806. r_0480_1_fwd_complex_formation
   KLMA 20165 folding -> r 0480 1 fwd complex  (cytoplasm)

10807. r_0480_1_rvs_complex_formation
   KLMA 20165 folding -> r 0480 1 rvs complex  (cytoplasm)

10808. r_0480_3_fwd_complex_formation
   KLMA 50317 folding -> r 0480 3 fwd complex  (cytoplasm)

10809. r_0480_3_rvs_complex_formation
   KLMA 50317 folding -> r 0480 3 rvs complex  (cytoplasm)

10810. r_0481_1_complex_formation
   KLMA 30705 folding -> r 0481 1 complex  (cytoplasm)

10811. r_0481_2_complex_formation
   KLMA 30405 folding -> r 0481 2 complex  (cytoplasm)

10812. r_0482_fwd_complex_formation
   KLMA 70249 folding -> r 0482 fwd complex  (cytoplasm)

10813. r_0482_rvs_complex_formation
   KLMA 70249 folding -> r 0482 rvs complex  (cytoplasm)

10814. r_0484_complex_formation
   KLMA 50613 folding -> r 0484 complex  (cytoplasm)

10815. r_0485_2_complex_formation
   KLMA 30042 folding -> r 0485 2 complex  (cytoplasm)

10816. r_0486_fwd_complex_formation
   KLMA 70249 folding -> r 0486 fwd complex  (cytoplasm)

10817. r_0486_rvs_complex_formation
   KLMA 70249 folding -> r 0486 rvs complex  (cytoplasm)

10818. r_0487_1_complex_formation
   KLMA 30643 folding -> r 0487 1 complex  (cytoplasm)

10819. r_0488_complex_formation
   KLMA 70249 folding -> r 0488 complex  (cytoplasm)

10820. r_0491_1_complex_formation
   KLMA 30643 folding -> r 0491 1 complex  (cytoplasm)

10821. r_0493_2_complex_formation
   KLMA 40502 folding -> r 0493 2 complex  (cytoplasm)

10822. r_0494_complex_formation
   KLMA 70249 folding -> r 0494 complex  (cytoplasm)

10823. r_0495_complex_formation
   KLMA 70249 folding -> r 0495 complex  (cytoplasm)

10824. r_0496_complex_formation
   KLMA 40512 folding -> r 0496 complex  (cytoplasm)

10825. r_0498_1_complex_formation
   KLMA 30705 folding -> r 0498 1 complex  (cytoplasm)

10826. r_0498_2_complex_formation
   KLMA 30405 folding -> r 0498 2 complex  (cytoplasm)

10827. r_0499_complex_formation
   KLMA 70249 folding -> r 0499 complex  (cytoplasm)

10828. r_0500_1_complex_formation
   KLMA 30643 folding -> r 0500 1 complex  (cytoplasm)

10829. r_0501_2_complex_formation
   KLMA 30042 folding -> r 0501 2 complex  (cytoplasm)

10830. r_0502_complex_formation
   KLMA 70249 folding -> r 0502 complex  (cytoplasm)

10831. r_0504_2_complex_formation
   KLMA 30042 folding -> r 0504 2 complex  (cytoplasm)

10832. r_0505_complex_formation
   KLMA 30697 folding -> r 0505 complex  (cytoplasm)

10833. r_0506_complex_formation
   KLMA 30697 folding -> r 0506 complex  (cytoplasm)

10834. r_0507_complex_formation
   KLMA 20598 folding -> r 0507 complex  (cytoplasm)

10835. r_0508_1_complex_formation
   KLMA 30697 folding -> r 0508 1 complex  (cytoplasm)

10836. r_0508_2_complex_formation
   KLMA 30650 folding -> r 0508 2 complex  (cytoplasm)

10837. r_0509_complex_formation
   KLMA 40587 folding -> r 0509 complex  (cytoplasm)

10838. r_0510_complex_formation
   KLMA 50283 folding -> r 0510 complex  (cytoplasm)

10839. r_0511_fwd_complex_formation
   KLMA 30075 folding -> r 0511 fwd complex  (cytoplasm)

10840. r_0511_rvs_complex_formation
   KLMA 30075 folding -> r 0511 rvs complex  (cytoplasm)

10841. r_0512_complex_formation
   KLMA 40081 folding -> r 0512 complex  (cytoplasm)

10842. r_0514_fwd_complex_formation
   KLMA 60206 folding -> r 0514 fwd complex  (cytoplasm)

10843. r_0514_rvs_complex_formation
   KLMA 60206 folding -> r 0514 rvs complex  (cytoplasm)

10844. r_0519_fwd_complex_formation
   KLMA 10663 folding -> r 0519 fwd complex  (cytoplasm)

10845. r_0519_rvs_complex_formation
   KLMA 10663 folding -> r 0519 rvs complex  (cytoplasm)

10846. r_0520_fwd_complex_formation
   KLMA 10663 folding -> r 0520 fwd complex  (cytoplasm)

10847. r_0520_rvs_complex_formation
   KLMA 10663 folding -> r 0520 rvs complex  (cytoplasm)

10848. r_0521_complex_formation
   KLMA 40365 folding -> r 0521 complex  (cytoplasm)

10849. r_0522_complex_formation
   KLMA 40365 folding -> r 0522 complex  (cytoplasm)

10850. r_0525_1_complex_formation
   KLMA 30643 folding -> r 0525 1 complex  (cytoplasm)

10851. r_0526_1_complex_formation
   KLMA 50229 folding -> r 0526 1 complex  (cytoplasm)

10852. r_0526_2_complex_formation
   KLMA 60464 folding -> r 0526 2 complex  (cytoplasm)

10853. r_0528_1_complex_formation
   KLMA 50229 folding -> r 0528 1 complex  (cytoplasm)

10854. r_0528_2_complex_formation
   KLMA 60464 folding -> r 0528 2 complex  (cytoplasm)

10855. r_0529_1_complex_formation
   KLMA 50229 folding -> r 0529 1 complex  (cytoplasm)

10856. r_0529_2_complex_formation
   KLMA 60464 folding -> r 0529 2 complex  (cytoplasm)

10857. r_0533_1_complex_formation
   KLMA 60286 folding + KLMA 80178 folding -> r 0533 1 complex  (cytoplasm)

10858. r_0534_1_complex_formation
   KLMA 60286 folding + KLMA 80178 folding -> r 0534 1 complex  (cytoplasm)

10859. r_0535_2_complex_formation
   KLMA 30042 folding -> r 0535 2 complex  (cytoplasm)

10860. r_0536_1_complex_formation
   KLMA 50229 folding -> r 0536 1 complex  (cytoplasm)

10861. r_0536_2_complex_formation
   KLMA 60464 folding -> r 0536 2 complex  (cytoplasm)

10862. r_0537_1_complex_formation
   KLMA 30643 folding -> r 0537 1 complex  (cytoplasm)

10863. r_0538_1_complex_formation
   KLMA 50229 folding -> r 0538 1 complex  (cytoplasm)

10864. r_0538_2_complex_formation
   KLMA 60464 folding -> r 0538 2 complex  (cytoplasm)

10865. r_0539_complex_formation
   KLMA 10731 folding -> r 0539 complex  (cytoplasm)

10866. r_0540_complex_formation
   KLMA 10735 folding -> r 0540 complex  (cytoplasm)

10867. r_0541_1_complex_formation
   KLMA 50229 folding -> r 0541 1 complex  (cytoplasm)

10868. r_0541_2_complex_formation
   KLMA 60464 folding -> r 0541 2 complex  (cytoplasm)

10869. r_0542_1_complex_formation
   KLMA 50229 folding -> r 0542 1 complex  (cytoplasm)

10870. r_0542_2_complex_formation
   KLMA 60464 folding -> r 0542 2 complex  (cytoplasm)

10871. r_0543_1_complex_formation
   KLMA 50229 folding -> r 0543 1 complex  (cytoplasm)

10872. r_0543_2_complex_formation
   KLMA 60464 folding -> r 0543 2 complex  (cytoplasm)

10873. r_0544_complex_formation
   KLMA 80334 folding -> r 0544 complex  (cytoplasm)

10874. r_0546_1_complex_formation
   KLMA 60286 folding -> r 0546 1 complex  (cytoplasm)

10875. r_0546_2_complex_formation
   KLMA 80178 folding -> r 0546 2 complex  (cytoplasm)

10876. r_0547_1_complex_formation
   KLMA 50229 folding -> r 0547 1 complex  (cytoplasm)

10877. r_0547_2_complex_formation
   KLMA 60464 folding -> r 0547 2 complex  (cytoplasm)

10878. r_0548_1_complex_formation
   KLMA 50229 folding -> r 0548 1 complex  (cytoplasm)

10879. r_0548_2_complex_formation
   KLMA 60464 folding -> r 0548 2 complex  (cytoplasm)

10880. r_0549_1_complex_formation
   KLMA 30643 folding -> r 0549 1 complex  (cytoplasm)

10881. r_0550_complex_formation
   KLMA 20752 folding -> r 0550 complex  (cytoplasm)

10882. r_0551_1_complex_formation
   KLMA 30643 folding -> r 0551 1 complex  (cytoplasm)

10883. r_0552_fwd_complex_formation
   KLMA 40365 folding -> r 0552 fwd complex  (cytoplasm)

10884. r_0552_rvs_complex_formation
   KLMA 40365 folding -> r 0552 rvs complex  (cytoplasm)

10885. r_0553_complex_formation
   KLMA 60464 folding -> r 0553 complex  (cytoplasm)

10886. r_0554_1_fwd_complex_formation
   KLMA 10832 folding -> r 0554 1 fwd complex  (cytoplasm)

10887. r_0554_1_rvs_complex_formation
   KLMA 10832 folding -> r 0554 1 rvs complex  (cytoplasm)

10888. r_0555_1_fwd_complex_formation
   KLMA 10731 folding -> r 0555 1 fwd complex  (cytoplasm)

10889. r_0555_1_rvs_complex_formation
   KLMA 10731 folding -> r 0555 1 rvs complex  (cytoplasm)

10890. r_0555_2_fwd_complex_formation
   KLMA 10587 folding -> r 0555 2 fwd complex  (cytoplasm)

10891. r_0555_2_rvs_complex_formation
   KLMA 10587 folding -> r 0555 2 rvs complex  (cytoplasm)

10892. r_0556_complex_formation
   KLMA 50565 folding -> r 0556 complex  (cytoplasm)

10893. r_0557_1_complex_formation
   KLMA 50229 folding -> r 0557 1 complex  (cytoplasm)

10894. r_0557_2_complex_formation
   KLMA 60464 folding -> r 0557 2 complex  (cytoplasm)

10895. r_0558_1_fwd_complex_formation
   KLMA 60286 folding -> r 0558 1 fwd complex  (cytoplasm)

10896. r_0558_1_rvs_complex_formation
   KLMA 60286 folding -> r 0558 1 rvs complex  (cytoplasm)

10897. r_0558_2_fwd_complex_formation
   KLMA 80178 folding -> r 0558 2 fwd complex  (cytoplasm)

10898. r_0558_2_rvs_complex_formation
   KLMA 80178 folding -> r 0558 2 rvs complex  (cytoplasm)

10899. r_0558_4_fwd_complex_formation
   KLMA 10633 folding -> r 0558 4 fwd complex  (cytoplasm)

10900. r_0558_4_rvs_complex_formation
   KLMA 10633 folding -> r 0558 4 rvs complex  (cytoplasm)

10901. r_0559_1_complex_formation
   KLMA 60077 folding + KLMA 10682 folding -> r 0559 1 complex  (cytoplasm)

10902. r_0559_2_complex_formation
   KLMA 10682 folding -> r 0559 2 complex  (cytoplasm)

10903. r_0563_1_complex_formation
   KLMA 50048 folding -> r 0563 1 complex  (cytoplasm)

10904. r_0563_2_complex_formation
   KLMA 70170 folding -> r 0563 2 complex  (cytoplasm)

10905. r_0563_3_complex_formation
   KLMA 30199 folding -> r 0563 3 complex  (cytoplasm)

10906. r_0564_1_complex_formation
   KLMA 50229 folding -> r 0564 1 complex  (cytoplasm)

10907. r_0564_2_complex_formation
   KLMA 60464 folding -> r 0564 2 complex  (cytoplasm)

10908. r_0566_complex_formation
   KLMA 10663 folding -> r 0566 complex  (cytoplasm)

10909. r_0567_complex_formation
   KLMA 10663 folding -> r 0567 complex  (cytoplasm)

10910. r_0568_complex_formation
   KLMA 50226 folding -> r 0568 complex  (cytoplasm)

10911. r_0570_1_complex_formation
   KLMA 50229 folding -> r 0570 1 complex  (cytoplasm)

10912. r_0570_2_complex_formation
   KLMA 60464 folding -> r 0570 2 complex  (cytoplasm)

10913. r_0571_1_complex_formation
   KLMA 50229 folding -> r 0571 1 complex  (cytoplasm)

10914. r_0571_2_complex_formation
   KLMA 60464 folding -> r 0571 2 complex  (cytoplasm)

10915. r_0572_complex_formation
   KLMA 50226 folding -> r 0572 complex  (cytoplasm)

10916. r_0573_complex_formation
   KLMA 50459 folding -> r 0573 complex  (cytoplasm)

10917. r_0575_1_complex_formation
   KLMA 30643 folding -> r 0575 1 complex  (cytoplasm)

10918. r_0576_fwd_complex_formation
   KLMA 10663 folding -> r 0576 fwd complex  (cytoplasm)

10919. r_0576_rvs_complex_formation
   KLMA 10663 folding -> r 0576 rvs complex  (cytoplasm)

10920. r_0577_1_complex_formation
   KLMA 50229 folding -> r 0577 1 complex  (cytoplasm)

10921. r_0577_2_complex_formation
   KLMA 60464 folding -> r 0577 2 complex  (cytoplasm)

10922. r_0578_1_complex_formation
   KLMA 50229 folding -> r 0578 1 complex  (cytoplasm)

10923. r_0578_2_complex_formation
   KLMA 60464 folding -> r 0578 2 complex  (cytoplasm)

10924. r_0579_1_complex_formation
   KLMA 50229 folding -> r 0579 1 complex  (cytoplasm)

10925. r_0579_2_complex_formation
   KLMA 60464 folding -> r 0579 2 complex  (cytoplasm)

10926. r_0580_1_complex_formation
   KLMA 50229 folding -> r 0580 1 complex  (cytoplasm)

10927. r_0580_2_complex_formation
   KLMA 60464 folding -> r 0580 2 complex  (cytoplasm)

10928. r_0581_complex_formation
   KLMA 70249 folding -> r 0581 complex  (cytoplasm)

10929. r_0582_complex_formation
   KLMA 50565 folding -> r 0582 complex  (cytoplasm)

10930. r_0585_complex_formation
   KLMA 50304 folding -> r 0585 complex  (cytoplasm)

10931. r_0586_1_complex_formation
   KLMA 20734 folding -> r 0586 1 complex  (cytoplasm)

10932. r_0586_2_complex_formation
   KLMA 50019 folding -> r 0586 2 complex  (cytoplasm)

10933. r_0587_complex_formation
   KLMA 50019 folding -> r 0587 complex  (cytoplasm)

10934. r_0588_complex_formation
   KLMA 70123 folding -> r 0588 complex  (cytoplasm)

10935. r_0589_1_complex_formation
   KLMA 70281 folding -> r 0589 1 complex  (cytoplasm)

10936. r_0589_2_complex_formation
   KLMA 60286 folding -> r 0589 2 complex  (cytoplasm)

10937. r_0589_3_complex_formation
   KLMA 80178 folding -> r 0589 3 complex  (cytoplasm)

10938. r_0589_4_complex_formation
   KLMA 20665 folding -> r 0589 4 complex  (cytoplasm)

10939. r_0590_complex_formation
   KLMA 30556 folding -> r 0590 complex  (cytoplasm)

10940. r_0591_1_fwd_complex_formation
   KLMA 20153 folding -> r 0591 1 fwd complex  (cytoplasm)

10941. r_0591_1_rvs_complex_formation
   KLMA 20153 folding -> r 0591 1 rvs complex  (cytoplasm)

10942. r_0592_1_fwd_complex_formation
   KLMA 20153 folding -> r 0592 1 fwd complex  (cytoplasm)

10943. r_0592_1_rvs_complex_formation
   KLMA 20153 folding -> r 0592 1 rvs complex  (cytoplasm)

10944. r_0593_fwd_complex_formation
   KLMA 20304 folding -> r 0593 fwd complex  (cytoplasm)

10945. r_0593_rvs_complex_formation
   KLMA 20304 folding -> r 0593 rvs complex  (cytoplasm)

10946. r_0594_1_complex_formation
   KLMA 70281 folding -> r 0594 1 complex  (cytoplasm)

10947. r_0594_2_complex_formation
   KLMA 20665 folding -> r 0594 2 complex  (cytoplasm)

10948. r_0595_complex_formation
   KLMA 50345 folding -> r 0595 complex  (cytoplasm)

10949. r_0596_1_complex_formation
   KLMA 70281 folding -> r 0596 1 complex  (cytoplasm)

10950. r_0596_2_complex_formation
   KLMA 20665 folding -> r 0596 2 complex  (cytoplasm)

10951. r_0599_1_complex_formation
   KLMA 30136 folding -> r 0599 1 complex  (cytoplasm)

10952. r_0599_2_complex_formation
   KLMA 60125 folding -> r 0599 2 complex  (cytoplasm)

10953. r_0600_1_complex_formation
   KLMA 30136 folding -> r 0600 1 complex  (cytoplasm)

10954. r_0600_2_complex_formation
   KLMA 60125 folding -> r 0600 2 complex  (cytoplasm)

10955. r_0601_1_complex_formation
   KLMA 30136 folding -> r 0601 1 complex  (cytoplasm)

10956. r_0601_2_complex_formation
   KLMA 60125 folding -> r 0601 2 complex  (cytoplasm)

10957. r_0602_1_complex_formation
   KLMA 30136 folding -> r 0602 1 complex  (cytoplasm)

10958. r_0602_2_complex_formation
   KLMA 60125 folding -> r 0602 2 complex  (cytoplasm)

10959. r_0603_complex_formation
   KLMA 20155 folding -> r 0603 complex  (cytoplasm)

10960. r_0605_2_fwd_complex_formation
   KLMA 50178 folding -> r 0605 2 fwd complex  (cytoplasm)

10961. r_0605_2_rvs_complex_formation
   KLMA 50178 folding -> r 0605 2 rvs complex  (cytoplasm)

10962. r_0605_3_fwd_complex_formation
   KLMA 40198 folding -> r 0605 3 fwd complex  (cytoplasm)

10963. r_0605_3_rvs_complex_formation
   KLMA 40198 folding -> r 0605 3 rvs complex  (cytoplasm)

10964. r_0609_3_fwd_complex_formation
   KLMA 20637 folding -> r 0609 3 fwd complex  (cytoplasm)

10965. r_0609_3_rvs_complex_formation
   KLMA 20637 folding -> r 0609 3 rvs complex  (cytoplasm)

10966. r_0611_complex_formation
   KLMA 20304 folding -> r 0611 complex  (cytoplasm)

10967. r_0612_complex_formation
   KLMA 40342 folding -> r 0612 complex  (cytoplasm)

10968. r_0613_complex_formation
   KLMA 60078 folding -> r 0613 complex  (cytoplasm)

10969. r_0614_1_fwd_complex_formation
   KLMA 10781 folding -> r 0614 1 fwd complex  (cytoplasm)

10970. r_0614_1_rvs_complex_formation
   KLMA 10781 folding -> r 0614 1 rvs complex  (cytoplasm)

10971. r_0614_2_fwd_complex_formation
   KLMA 30275 folding -> r 0614 2 fwd complex  (cytoplasm)

10972. r_0614_2_rvs_complex_formation
   KLMA 30275 folding -> r 0614 2 rvs complex  (cytoplasm)

10973. r_0616_2_fwd_complex_formation
   KLMA 20305 folding -> r 0616 2 fwd complex  (cytoplasm)

10974. r_0616_2_rvs_complex_formation
   KLMA 20305 folding -> r 0616 2 rvs complex  (cytoplasm)

10975. r_0617_2_fwd_complex_formation
   KLMA 20305 folding -> r 0617 2 fwd complex  (cytoplasm)

10976. r_0617_2_rvs_complex_formation
   KLMA 20305 folding -> r 0617 2 rvs complex  (cytoplasm)

10977. r_0620_1_complex_formation
   KLMA 20354 folding -> r 0620 1 complex  (cytoplasm)

10978. r_0620_2_complex_formation
   KLMA 80406 folding -> r 0620 2 complex  (cytoplasm)

10979. r_0621_complex_formation
   KLMA 20288 folding -> r 0621 complex  (cytoplasm)

10980. r_0625_complex_formation
   KLMA 30491 folding -> r 0625 complex  (cytoplasm)

10981. r_0626_complex_formation
   KLMA 30477 folding -> r 0626 complex  (cytoplasm)

10982. r_0627_complex_formation
   KLMA 20086 folding -> r 0627 complex  (cytoplasm)

10983. r_0634_complex_formation
   KLMA 50503 folding -> r 0634 complex  (cytoplasm)

10984. r_0635_complex_formation
   KLMA 20046 folding -> r 0635 complex  (cytoplasm)

10985. r_0639_1_fwd_complex_formation
   KLMA 10781 folding -> r 0639 1 fwd complex  (cytoplasm)

10986. r_0639_1_rvs_complex_formation
   KLMA 10781 folding -> r 0639 1 rvs complex  (cytoplasm)

10987. r_0639_2_fwd_complex_formation
   KLMA 30275 folding -> r 0639 2 fwd complex  (cytoplasm)

10988. r_0639_2_rvs_complex_formation
   KLMA 30275 folding -> r 0639 2 rvs complex  (cytoplasm)

10989. r_0640_1_fwd_complex_formation
   KLMA 40102 folding -> r 0640 1 fwd complex  (cytoplasm)

10990. r_0640_1_rvs_complex_formation
   KLMA 40102 folding -> r 0640 1 rvs complex  (cytoplasm)

10991. r_0640_2_fwd_complex_formation
   KLMA 40220 folding -> r 0640 2 fwd complex  (cytoplasm)

10992. r_0640_2_rvs_complex_formation
   KLMA 40220 folding -> r 0640 2 rvs complex  (cytoplasm)

10993. r_0640_3_fwd_complex_formation
   KLMA 80306 folding -> r 0640 3 fwd complex  (cytoplasm)

10994. r_0640_3_rvs_complex_formation
   KLMA 80306 folding -> r 0640 3 rvs complex  (cytoplasm)

10995. r_0640_6_fwd_complex_formation
   KLMA 50315 folding -> r 0640 6 fwd complex  (cytoplasm)

10996. r_0640_6_rvs_complex_formation
   KLMA 50315 folding -> r 0640 6 rvs complex  (cytoplasm)

10997. r_0641_1_fwd_complex_formation
   KLMA 40102 folding -> r 0641 1 fwd complex  (cytoplasm)

10998. r_0641_1_rvs_complex_formation
   KLMA 40102 folding -> r 0641 1 rvs complex  (cytoplasm)

10999. r_0641_2_fwd_complex_formation
   KLMA 40220 folding -> r 0641 2 fwd complex  (cytoplasm)